Generated by homology with MetaCyc database (JunGeng/Microbiota-D3): pyruvate fermentation to hexanol (engineered)
Organism: Bilophila wadsworthia ATCC 49260
6 reactions and 4 genes.

- 3-oxohexanoyl-CoA + NADH + H+ => NAD+ + (S)-3-hydroxyhexanoyl-CoA in the system. 3-hydroxyhexanoyl-CoA dehydrogenase (EC 1.1.1.35), encoded by WP_029434514.1. PMID 21707101.
- (S)-3-hydroxyhexanoyl-CoA => trans-hex-2-enoyl-CoA + H2O in the system. 3-hydroxyhexanoyl-CoA dehydratase (EC 4.2.1.17), encoded by WP_029434516.1. PMID 21707101.
- CoA + 2 Oxidized-ferredoxins + pyruvate <=> acetyl-CoA + CO2 + H+ + 2 Reduced-ferredoxins in the system. pyruvate synthase;pyruvate:ferredoxin oxidoreductase;pyruvate ferredoxin oxidoreductase;pyruvate-ferredoxin oxidoreductase (EC 1.2.7.1), encoded by WP_029434921.1.
- 2 acetyl-CoA <=> acetoacetyl-CoA + CoA in the system. acetyl-CoA C-acetyltransferase;acetoacetyl-CoA thiolase;acetyl-CoA acetyltransferase;acetoacetyl-CoA beta-ketothiolase (EC 2.3.1.9), encoded by WP_029434513.1.
- NAD+ + (S)-3-hydroxybutanoyl-CoA <=> acetoacetyl-CoA + NADH + H+ in the system. (S)-3-hydroxybutyryl-CoA dehydrogenase;hydroxybutyryl-coA dehydrogenase;(S)-3-hydroxybutanoyl-CoA dehydrogeanse (EC 1.1.1.35), encoded by WP_029434514.1.
- (S)-3-hydroxybutanoyl-CoA <=> crotonyl-CoA + H2O in the system. crotonyl-CoA hydratase;(S)-3-hydroxybutanoyl-CoA hydratase;crotonase;(S)-3-hydroxybutanoyl-CoA hydro-lyase (crotonoyl-CoA-forming);3-hydroxybutyryl-CoA dehydratase (EC 4.2.1.150), encoded by WP_029434516.1.

Genes: WP_029434513.1, WP_029434514.1, WP_029434516.1, WP_029434921.1